# Two-component system - Lactobacillus acidophilus NCFM
KEGG pathway lac02020
Organism: Lactobacillus acidophilus NCFM (Prokaryotes > Bacteria > Bacilli > Lactobacillus)
Derived from the reference map by orthology, which does not show that the pathway is active here.
Class: Environmental Information Processing > Signal transduction

Interactions and regulation (reference wiring, genes placed by orthology)
- LBA0079 [vicK] activates LBA0078 [vicR] by phosphorylation.
- lisK activates lisR by phosphorylation.
- LBA1799 [agrC]/LBA0602 [agrC] activates LBA1798 [agrA]/LBA0603 [agrA] by phosphorylation.

Genes
- LBA0361: ABC transporter [K02040]
- htrA (LBA0083): putative heat shock related serine protease [K04771; EC 3.4.21.107]
- LBA0079: putative histidine kinase [K07652; EC 2.7.13.3]
- LBA0078: putative response regulator [K07668]
- dnaA (LBA0001): chromosomal replication initiator protein [K02313]
- dltA (LBA1926): D-alanine-D-alanyl carrier protein ligase [K03367; EC 6.1.1.13]
- dltB (LBA1925): membrane protein [K03739]
- dltC (LBA1924): D-alanyl carrier protein [K14188; EC 6.1.1.13]
- dltD (LBA1923): extramembranal transfer protein [K03740]
- lisK (LBA1524): two-component sensor histidine kinase [K18940; EC 2.7.13.3]
- lisR (LBA1525): two-component system regulator [K18941]
- citC (LBA0914): citrate lyase ligase [K01910; EC 6.2.1.22]
- citD (LBA0915): citrate lyase gamma chain [K01646]
- citE (LBA0916): citrate lyase beta chain [K01644; EC 4.1.3.34]
- citF (LBA0917): citrate lyase alpha chain [K01643; EC 2.8.3.10]
- citX (LBA1232): putative apo-citrate lyase [K05964; EC 2.7.7.61]
- citG (LBA1240): 2-(5'triphosphoribosyl)-3'dephosphocoenzyme-A synthase [K05966; EC 2.4.2.52]
- LBA1799: histidine kinase [K07706; EC 2.7.13.3]
- LBA0602: bacteriocin production-related histidine kinase [K07706; EC 2.7.13.3]
- LBA1798: response regulator [K07707]
- LBA0603: response regulator bacteriocinproduction-related [K07707]
- glnA (LBA1501): glutamine synthetase [K01915; EC 6.3.1.2]
- thil (LBA0626): acetyl-CoA C-acetyltransferase thil [K00626; EC 2.3.1.9]
- LBA0722: protein-tyrosine phosphatase [K25307; EC 3.1.3.48]
- LBA0620: UDP-N-acetylglucosamine 2-epimerase [K01791; EC 5.1.3.14]
- LBA1720: UDP-N-acetyl glucosamine-2-epimerase [K01791; EC 5.1.3.14]
